Pathway: Metabolic pathways - Formosa sp. Hel3_A1_48 (part 4 of 5)
KEGG pathway foh01100
Organism: Formosa sp. Hel3_A1_48 (Prokaryotes > Bacteria > Bacteroidota > Formosa)
Genes are placed on KEGG's reference pathway by orthology. The organism may not use every step.

Further reactions
- Coproporphyrin III <=> Fe-coproporphyrin III. Fe-coproporphyrin III + 2 H+ <=> Coproporphyrin III + Fe2+ (R11329, EC 4.99.1.9). Catalysed by protoporphyrin/coproporphyrin ferrochelatase: FORMA_12800.
- Glycine <=> Iminoglycine. Glycine + Oxygen <=> Iminoglycine + Hydrogen peroxide (R07463, EC 1.4.3.19). Catalysed by glycine oxidase: FORMA_14900.
- L-Leucine <=> 4-Methyl-2-oxopentanoate. L-Leucine + 2-Oxoglutarate <=> 4-Methyl-2-oxopentanoate + L-Glutamate (R01090, EC 2.6.1.42). Catalysed by branched-chain amino acid aminotransferase: FORMA_03800, FORMA_08180.
- 4-Methyl-2-oxopentanoate + Thiamin diphosphate <=> 3-Methyl-1-hydroxybutyl-ThPP + CO2 (R07601, EC 1.2.4.4). Catalysed by 2-oxoisovalerate dehydrogenase E1 component: FORMA_16470.
- 3-Methyl-1-hydroxybutyl-ThPP + Enzyme N6-(lipoyl)lysine <=> [Dihydrolipoyllysine-residue (2-methylpropanoyl)transferase] S-(3-methylbutanoyl)dihydrolipoyllysine + Thiamin diphosphate (R07602, EC 1.2.4.4). Catalysed by 2-oxoisovalerate dehydrogenase E1 component: FORMA_16470.
- 3-Methylcrotonyl-CoA <=> 3-Methylglutaconyl-CoA. ATP + 3-Methylcrotonyl-CoA + HCO3- <=> ADP + Orthophosphate + 3-Methylglutaconyl-CoA (R04138, EC 6.4.1.4). Catalysed by 3-methylcrotonyl-CoA carboxylase beta subunit: FORMA_17970.
- (S)-3-Hydroxy-3-methylglutaryl-CoA <=> Acetoacetate. (S)-3-Hydroxy-3-methylglutaryl-CoA <=> Acetyl-CoA + Acetoacetate (R01360, EC 4.1.3.4). Catalysed by hydroxymethylglutaryl-CoA lyase: FORMA_06100.
- D-Glyceraldehyde 3-phosphate + Pyruvate <=> 1-Deoxy-D-xylulose 5-phosphate. Pyruvate + D-Glyceraldehyde 3-phosphate <=> 1-Deoxy-D-xylulose 5-phosphate + CO2 (R05636, EC 2.2.1.7). Catalysed by 1-deoxy-D-xylulose-5-phosphate synthase: FORMA_13490.
- Coenzyme M 7-mercaptoheptanoylthreonine-phosphate heterodisulfide <=> Coenzyme B + Coenzyme M. Coenzyme M 7-mercaptoheptanoylthreonine-phosphate heterodisulfide + Dihydromethanophenazine <=> Coenzyme B + Coenzyme M + Methanophenazine (R04540, EC 1.8.98.1). Catalysed by heterodisulfide reductase subunit D: FORMA_16320.
- Anthraniloyl-CoA <=> 2-Methylquinolin-4-ol. Anthraniloyl-CoA + 2 Malonyl-CoA <=> 2-Methylquinolin-4-ol + 3 CO2 + 3 CoA (R12049, EC 2.3.1.-). Catalysed by acyl carrier protein: FORMA_11470.
- Indoleglycerol phosphate <=> Indole. Indoleglycerol phosphate <=> Indole + D-Glyceraldehyde 3-phosphate (R02340, EC 4.2.1.20). Catalysed by tryptophan synthase alpha chain: FORMA_06280; tryptophan synthase beta chain: FORMA_06270.
- Acetate <=> Acetyl-CoA. ATP + Acetate + CoA <=> AMP + Diphosphate + Acetyl-CoA (R00235, EC 6.2.1.1). Catalysed by acetyl-CoA synthetase: FORMA_19120.
- 2-Oxo-3-hydroxy-4-phosphobutanoate <=> O-Phospho-4-hydroxy-L-threonine. O-Phospho-4-hydroxy-L-threonine + 2-Oxoglutarate <=> 2-Oxo-3-hydroxy-4-phosphobutanoate + L-Glutamate (R05085, EC 2.6.1.52). Catalysed by phosphoserine aminotransferase: FORMA_00260.
- 3-Amino-2-oxopropyl phosphate <=> Pyridoxine phosphate. 3-Amino-2-oxopropyl phosphate + 1-Deoxy-D-xylulose 5-phosphate <=> Pyridoxine phosphate + Orthophosphate + 2 H2O (R05838, EC 2.6.99.2). Catalysed by pyridoxine 5-phosphate synthase: FORMA_10080.
- Pyridoxine phosphate <=> Pyridoxal phosphate. Pyridoxine phosphate + Oxygen <=> Hydrogen peroxide + Pyridoxal phosphate (R00278, EC 1.4.3.5). Catalysed by pyridoxamine 5'-phosphate oxidase: FORMA_18510.
- 2-Dehydro-3-deoxy-6-phospho-D-gluconate <=> D-Glyceraldehyde 3-phosphate + Pyruvate (R05605, EC 4.1.2.14). Catalysed by 2-dehydro-3-deoxyphosphogluconate aldolase / (4S)-4-hydroxy-2-oxoglutarate aldolase: FORMA_02400.
- 2-Dehydro-3-deoxy-D-galactonate <=> 2-Dehydro-3-deoxy-6-phospho-D-galactonate. ATP + 2-Dehydro-3-deoxy-D-galactonate <=> ADP + 2-Dehydro-3-deoxy-6-phospho-D-galactonate (R03387, EC 2.7.1.58). Catalysed by 2-dehydro-3-deoxygalactonokinase: FORMA_02390.
- D-Glyceraldehyde 3-phosphate <=> 3-Phospho-D-glycerate. D-Glyceraldehyde 3-phosphate + NADP+ + H2O <=> 3-Phospho-D-glycerate + NADPH + H+ (R01058, EC 1.2.1.9). Catalysed by glyceraldehyde-3-phosphate dehydrogenase (NADP+): FORMA_00430.
- IMP <=> Inosine. IMP + H2O <=> Inosine + Orthophosphate (R01126, EC 3.1.3.5). Catalysed by 5'-nucleotidase: FORMA_03070; 5'/3'-nucleotidase: FORMA_04020.
- AMP <=> Adenosine. AMP + H2O <=> Adenosine + Orthophosphate (R00183, EC 3.1.3.5). Catalysed by 5'-nucleotidase: FORMA_03070; 5'/3'-nucleotidase: FORMA_04020.
- Inosine <=> Hypoxanthine. Inosine + Orthophosphate <=> Hypoxanthine + alpha-D-Ribose 1-phosphate (R01863, EC 2.4.2.1). Catalysed by purine-nucleoside phosphorylase: FORMA_08640.
- Thiamin monophosphate <=> Thiamine. Thiamin monophosphate + H2O <=> Thiamine + Orthophosphate (R02135, EC 3.1.3.1, 3.1.3.100). Catalysed by alkaline phosphatase: FORMA_15800; ribosome biogenesis GTPase / thiamine phosphate phosphatase: FORMA_09350.
- 2-trans,6-trans-Farnesal <=> Farnesoic acid. 2-trans,6-trans-Farnesal + NAD+ + H2O <=> Farnesoic acid + NADH + H+ (R08146, EC 1.2.1.3). Catalysed by aldehyde dehydrogenase (NAD+): FORMA_17800.
- ADP-glucose <=> Amylose. ADP-glucose + Amylose <=> ADP + Amylose (R02421, EC 2.4.1.21). Catalysed by starch synthase: FORMA_12890.
- L-Threonine <=> 2-Oxobutanoate. L-Threonine <=> 2-Oxobutanoate + Ammonia (R00996, EC 4.3.1.19). Catalysed by threonine dehydratase: FORMA_18940.
- 7,8-Dihydroneopterin 3'-triphosphate <=> 6-Pyruvoyltetrahydropterin. 7,8-Dihydroneopterin 3'-triphosphate <=> 6-Pyruvoyltetrahydropterin + Triphosphate (R04286, EC 4.2.3.12). Catalysed by 6-pyruvoyltetrahydropterin/6-carboxytetrahydropterin synthase: FORMA_10620, FORMA_15340.
- Ammonia <=> L-Glutamine. ATP + L-Glutamate + Ammonia <=> ADP + Orthophosphate + L-Glutamine (R00253, EC 6.3.1.2). Catalysed by glutamine synthetase: FORMA_03910, FORMA_03920.
- (2R)-3-Sulfolactate <=> 3-Sulfopyruvate. (2R)-3-Sulfolactate + NAD+ <=> 3-Sulfopyruvate + NADH + H+ (R07136, EC 1.1.1.37). Catalysed by malate dehydrogenase: FORMA_05370.
- N-Acetylornithine <=> L-Ornithine. N-Acetylornithine + H2O <=> Acetate + L-Ornithine (R00669, EC 3.5.1.16). Catalysed by acetylornithine deacetylase: FORMA_09760.
- L-Serine <=> Pyruvate. L-Serine <=> Pyruvate + Ammonia (R00220, EC 4.3.1.19). Catalysed by threonine dehydratase: FORMA_18940.
- 3-Aminopropanal <=> beta-Alanine. 3-Aminopropanal + NAD+ + H2O <=> beta-Alanine + NADH + H+ (R00904, EC 1.2.1.3). Catalysed by aldehyde dehydrogenase (NAD+): FORMA_17800.
- UDP-2-acetamido-2-deoxy-alpha-D-ribo-hex-3-uluronate <=> UDP-2-acetamido-3-amino-2,3-dideoxy-alpha-D-glucuronate. UDP-2-acetamido-2-deoxy-alpha-D-ribo-hex-3-uluronate + L-Glutamate <=> UDP-2-acetamido-3-amino-2,3-dideoxy-alpha-D-glucuronate + 2-Oxoglutarate (R10141, EC 2.6.1.98). Catalysed by UDP-2-acetamido-2-deoxy-ribo-hexuluronate aminotransferase: FORMA_09600.
- Decaprenol phosphate + UDP-N-acetyl-D-glucosamine <=> GlcNAc-pyrophosphoryldecaprenol. UDP-N-acetyl-D-glucosamine + Decaprenol phosphate <=> UMP + GlcNAc-pyrophosphoryldecaprenol (R12075, EC 2.7.8.35). Catalysed by UDP-GlcNAc:undecaprenyl-phosphate/decaprenyl-phosphate GlcNAc-1-phosphate transferase: FORMA_15870.
- N4-Acetylaminobutanal <=> 4-Acetamidobutanoate. N4-Acetylaminobutanal + NAD+ + H2O <=> 4-Acetamidobutanoate + NADH + H+ (R05050, EC 1.2.1.3). Catalysed by aldehyde dehydrogenase (NAD+): FORMA_17800.
- (S)-Malate <=> Pyruvate + CO2. (S)-Malate + NADP+ <=> Pyruvate + CO2 + NADPH + H+ (R00216, EC 1.1.1.40). Catalysed by malate dehydrogenase (oxaloacetate-decarboxylating)(NADP+): FORMA_13850.
- 1-Acyl-sn-glycerol 3-phosphate <=> Phosphatidate. Phosphatidate + CoA <=> 1-Acyl-sn-glycerol 3-phosphate + Acyl-CoA (R02241, EC 2.3.1.51). Catalysed by 1-acyl-sn-glycerol-3-phosphate acyltransferase: FORMA_12600.
- 2,5-Dioxopentanoate <=> 2-Oxoglutarate. 2,5-Dioxopentanoate + NADP+ + H2O <=> 2-Oxoglutarate + NADPH + H+ (R00264, EC 1.2.1.3). Catalysed by aldehyde dehydrogenase (NAD+): FORMA_17800.
- alpha-Carotene <=> Zeinoxanthin. alpha-Carotene + 2 Reduced ferredoxin + H+ + Oxygen <=> Zeinoxanthin + 2 Oxidized ferredoxin + H2O (R07530, EC 1.14.15.24). Catalysed by beta-carotene 3-hydroxylase: FORMA_06010.
- Canthaxanthin <=> Phoenicoxanthin. Canthaxanthin + 2 Reduced ferredoxin + H+ + Oxygen <=> Phoenicoxanthin + 2 Oxidized ferredoxin + H2O (R07568, EC 1.14.15.24). Catalysed by beta-carotene 3-hydroxylase: FORMA_06010.
- Phoenicoxanthin <=> Astaxanthin. Phoenicoxanthin + 2 Reduced ferredoxin + H+ + Oxygen <=> Astaxanthin + 2 Oxidized ferredoxin + H2O (R07572, EC 1.14.15.24). Catalysed by beta-carotene 3-hydroxylase: FORMA_06010.
- 1,6-Anhydro-N-acetyl-beta-muramate <=> N-Acetylmuramic acid 6-phosphate. ATP + 1,6-Anhydro-N-acetyl-beta-muramate + H2O <=> ADP + N-Acetylmuramic acid 6-phosphate (R12755, EC 2.7.1.170). Catalysed by anhydro-N-acetylmuramic acid kinase: FORMA_05680.
- Prephenate <=> 3-(4-Hydroxyphenyl)pyruvate. Prephenate + NAD+ <=> 3-(4-Hydroxyphenyl)pyruvate + CO2 + NADH + H+ (R01728, EC 1.3.1.12). Catalysed by prephenate dehydrogenase: FORMA_09370.
- Succinate semialdehyde <=> Succinate. Succinate semialdehyde + NAD+ + H2O <=> Succinate + NADH + H+ (R00713, EC 1.2.1.16). Catalysed by succinate-semialdehyde dehydrogenase / glutarate-semialdehyde dehydrogenase: FORMA_02460.
- Succinate semialdehyde <=> Succinate. Succinate semialdehyde + NADP+ + H2O <=> Succinate + NADPH + H+ (R00714, EC 1.2.1.16, 1.2.1.79). Catalysed by succinate-semialdehyde dehydrogenase / glutarate-semialdehyde dehydrogenase: FORMA_02460.
- alpha-D-Glucose 6-phosphate <=> D-Glucose 1-phosphate. D-Glucose 1-phosphate <=> alpha-D-Glucose 6-phosphate (R00959, EC 5.4.2.2). Catalysed by phosphoglucomutase: FORMA_17070.
- L-Arogenate <=> L-Phenylalanine. L-Arogenate <=> L-Phenylalanine + H2O + CO2 (R00691, EC 4.2.1.51). Catalysed by prephenate dehydratase: FORMA_09390.
- L-Glutamate 5-semialdehyde <=> L-Glutamate. L-Glutamate 5-semialdehyde + NADP+ + H2O <=> L-Glutamate + NADPH + H+ (R13148, EC 1.2.1.88). Catalysed by 1-pyrroline-5-carboxylate dehydrogenase: FORMA_06910.
- D-Glucose 1-phosphate <=> D-Glucose 6-phosphate (R08639, EC 5.4.2.2). Catalysed by phosphoglucomutase: FORMA_17070.
- Hexadecanoic acid <=> Palmitoyl-CoA. ATP + Hexadecanoic acid + CoA <=> AMP + Palmitoyl-CoA + Diphosphate (R01280, EC 6.2.1.3). Catalysed by long-chain-fatty-acid---CoA ligase: FORMA_17000.
- D-Ribose 5-phosphate <=> 5-Phospho-alpha-D-ribose 1-diphosphate. ATP + D-Ribose 5-phosphate <=> AMP + 5-Phospho-alpha-D-ribose 1-diphosphate (R01049, EC 2.7.6.1). Catalysed by ribose-phosphate pyrophosphokinase: FORMA_08390.
- 2-Oxoadipate <=> Glutaryl-CoA. 2-Oxoadipate + CoA + NAD+ <=> Glutaryl-CoA + CO2 + NADH + H+ (R01933, EC 1.2.1.-). Catalysed by dihydrolipoyl dehydrogenase: FORMA_00540, FORMA_00830; 2-oxoglutarate dehydrogenase E2 component (dihydrolipoamide succinyltransferase): FORMA_13590, FORMA_15460.
- Malonyl-[acyl-carrier protein] + Hexadecanoyl-[acp] <=> 3-Oxostearoyl-[acp]. Hexadecanoyl-[acp] + Malonyl-[acyl-carrier protein] <=> 3-Oxostearoyl-[acp] + Acyl-carrier protein + CO2 (R07762, EC 2.3.1.179). Catalysed by 3-oxoacyl-[acyl-carrier-protein] synthase II: FORMA_11480.
- 3-Oxostearoyl-[acp] <=> (3R)-3-Hydroxyoctadecanoyl-[acyl-carrier protein]. 3-Oxostearoyl-[acp] + NADPH + H+ <=> (3R)-3-Hydroxyoctadecanoyl-[acyl-carrier protein] + NADP+ (R07763, EC 1.1.1.100). Catalysed by 3-oxoacyl-[acyl-carrier protein] reductase: FORMA_06700, FORMA_17690, FORMA_18780.
- (2E)-Octadecenoyl-[acp] <=> Octadecanoyl-[acyl-carrier protein]. (2E)-Octadecenoyl-[acp] + NADH + H+ <=> Octadecanoyl-[acyl-carrier protein] + NAD+ (R07765, EC 1.3.1.9). Catalysed by enoyl-[acyl-carrier protein] reductase I: FORMA_02970; enoyl-[acyl-carrier protein] reductase II: FORMA_01370.
- Links beta-Carotene and Zeaxanthin. beta-Carotene + 4 Reduced ferredoxin + 2 H+ + 2 Oxygen <=> Zeaxanthin + 4 Oxidized ferredoxin + 2 H2O (R09747, EC 1.14.15.24). Catalysed by beta-carotene 3-hydroxylase: FORMA_06010.
- CoA <=> Acyl-carrier protein. CoA + Apo-[acyl-carrier protein] <=> Adenosine 3',5'-bisphosphate + Acyl-carrier protein (R01625, EC 2.7.8.-). Catalysed by 4'-phosphopantetheinyl transferase: FORMA_09090.
- Acyl-carrier protein <=> Pantetheine 4'-phosphate. Acyl-carrier protein + H2O <=> Pantetheine 4'-phosphate + Apo-[acyl-carrier protein] (R01623, EC 3.1.4.14). Catalysed by acyl carrier protein phosphodiesterase: FORMA_18380.
- Acetoacetyl-CoA <=> Acetoacetate. Succinyl-CoA + Acetoacetate <=> Succinate + Acetoacetyl-CoA (R00410, EC 2.8.3.5). Catalysed by 3-oxoacid CoA-transferase subunit A: FORMA_12690; 3-oxoacid CoA-transferase subunit B: FORMA_12700.
- Acetoacetyl-CoA <=> (S)-3-Hydroxybutanoyl-CoA. (S)-3-Hydroxybutanoyl-CoA + NADP+ <=> Acetoacetyl-CoA + NADPH + H+ (R01976, EC 1.1.1.157). Catalysed by 3-hydroxybutyryl-CoA dehydrogenase: FORMA_02850.
- Propanoyl-CoA <=> 2-Methylacetoacetyl-CoA. Propanoyl-CoA + Acetyl-CoA <=> CoA + 2-Methylacetoacetyl-CoA (R00927, EC 2.3.1.16). Catalysed by acetyl-CoA acyltransferase: FORMA_16970.
- L-Glutamate <=> L-Glutamine. L-Glutamine + H2O <=> L-Glutamate + Ammonia (R00256, EC 6.3.5.5). Catalysed by carbamoyl-phosphate synthase large subunit: FORMA_17180; carbamoyl-phosphate synthase small subunit: FORMA_07580.
- L-Glutamate <=> D-Glutamate (R00260, EC 5.1.1.3). Catalysed by glutamate racemase: FORMA_10160.
- 2-Oxoglutarate <=> L-Glutamate. 2 L-Glutamate + NADP+ <=> L-Glutamine + 2-Oxoglutarate + NADPH + H+ (R00114, EC 1.4.1.13). Catalysed by glutamate synthase (NADPH) large chain: FORMA_15750; glutamate synthase (NADPH) small chain: FORMA_15760.
- L-Glutamate <=> (S)-1-Pyrroline-5-carboxylate. (S)-1-Pyrroline-5-carboxylate + NAD+ + 2 H2O <=> L-Glutamate + NADH + H+ (R00707, EC 1.2.1.88). Catalysed by 1-pyrroline-5-carboxylate dehydrogenase: FORMA_06910.
- (4R)-4-Hydroxy-2-oxoglutarate <=> L-erythro-4-Hydroxyglutamate. L-erythro-4-Hydroxyglutamate + 2-Oxoglutarate <=> (4R)-4-Hydroxy-2-oxoglutarate + L-Glutamate (R05052, EC 2.6.1.1). Catalysed by aspartate aminotransferase: FORMA_06500, FORMA_06970.
- L-erythro-4-Hydroxyglutamate <=> L-1-Pyrroline-3-hydroxy-5-carboxylate. L-1-Pyrroline-3-hydroxy-5-carboxylate + NAD+ + 2 H2O <=> L-erythro-4-Hydroxyglutamate + NADH + H+ (R04444, EC 1.2.1.88). Catalysed by 1-pyrroline-5-carboxylate dehydrogenase: FORMA_06910.
- L-erythro-4-Hydroxyglutamate <=> L-1-Pyrroline-3-hydroxy-5-carboxylate. L-1-Pyrroline-3-hydroxy-5-carboxylate + NADP+ + 2 H2O <=> L-erythro-4-Hydroxyglutamate + NADPH + H+ (R04445, EC 1.2.1.88). Catalysed by 1-pyrroline-5-carboxylate dehydrogenase: FORMA_06910.
- L-erythro-4-Hydroxyglutamate <=> L-4-Hydroxyglutamate semialdehyde. L-erythro-4-Hydroxyglutamate + NADH + H+ <=> L-4-Hydroxyglutamate semialdehyde + NAD+ + H2O (R05051, EC 1.2.1.88). Catalysed by 1-pyrroline-5-carboxylate dehydrogenase: FORMA_06910.
- Glycine <=> L-2-Amino-3-oxobutanoic acid. Acetyl-CoA + Glycine <=> CoA + L-2-Amino-3-oxobutanoic acid (R00371, EC 2.3.1.29). Catalysed by glycine C-acetyltransferase: FORMA_11400, FORMA_16580.
- Glycine <=> L-Threonine. L-Threonine <=> Glycine + Acetaldehyde (R00751, EC 4.1.2.48). Catalysed by threonine aldolase: FORMA_16550.
- Acetate <=> Acetyl adenylate. ATP + Acetate <=> Diphosphate + Acetyl adenylate (R00316, EC 6.2.1.1). Catalysed by acetyl-CoA synthetase: FORMA_19120.
- Acetyl adenylate <=> Acetyl-CoA. Acetyl adenylate + CoA <=> AMP + Acetyl-CoA (R00236, EC 6.2.1.1). Catalysed by acetyl-CoA synthetase: FORMA_19120.
- Acetaldehyde <=> Acetate. Acetaldehyde + NAD+ + H2O <=> Acetate + NADH + H+ (R00710, EC 1.2.1.3). Catalysed by aldehyde dehydrogenase (NAD+): FORMA_17800.
- alpha-D-Ribose 1,2-cyclic phosphate 5-phosphate <=> D-Ribose 1,5-bisphosphate. alpha-D-Ribose 1,2-cyclic phosphate 5-phosphate + H2O <=> D-Ribose 1,5-bisphosphate (R10205, EC 3.1.4.55). Catalysed by phosphoribosyl 1,2-cyclic phosphate phosphodiesterase: FORMA_16710.
- Pyruvate <=> Acetyl-CoA. Pyruvate + CoA + NAD+ <=> Acetyl-CoA + CO2 + NADH + H+ (R00209, EC 1.2.1.104). Catalysed by pyruvate dehydrogenase E1 component subunit alpha: FORMA_05590; pyruvate dehydrogenase E1 component subunit beta: FORMA_09500; dihydrolipoyl dehydrogenase: FORMA_00540, FORMA_00830; pyruvate dehydrogenase E2 component (dihydrolipoyllysine-residue acetyltransferase): FORMA_05600.
- Pyruvate <=> (R)-Lactate. (R)-Lactate + NAD+ <=> Pyruvate + NADH + H+ (R00704, EC 1.1.1.28). Catalysed by D-lactate dehydrogenase (quinone): FORMA_18490.
- Pyruvate <=> L-Cysteine. L-Cysteine + H2O <=> Hydrogen sulfide + Pyruvate + Ammonia (R00782, EC 4.4.1.13). Catalysed by cysteine-S-conjugate beta-lyase: FORMA_00700, FORMA_11070.
- L-Cystine <=> Thiocysteine. L-Cystine + H2O <=> Pyruvate + Ammonia + Thiocysteine (R02408, EC 4.4.1.13). Catalysed by cysteine-S-conjugate beta-lyase: FORMA_00700, FORMA_11070.
- L-Cysteate <=> 3-Sulfopyruvate. L-Cysteate + 2-Oxoglutarate <=> 3-Sulfopyruvate + L-Glutamate (R02433, EC 2.6.1.1). Catalysed by aspartate aminotransferase: FORMA_06500, FORMA_06970.
- D-Alanine <=> D-Alanyl-D-alanine. ATP + 2 D-Alanine <=> ADP + Orthophosphate + D-Alanyl-D-alanine (R01150, EC 6.3.2.4). Catalysed by D-alanine-D-alanine ligase: FORMA_06340.
- 3-Sulfinylpyruvate <=> 3-Sulfino-L-alanine. 3-Sulfino-L-alanine + 2-Oxoglutarate <=> 3-Sulfinylpyruvate + L-Glutamate (R02619, EC 2.6.1.1). Catalysed by aspartate aminotransferase: FORMA_06500, FORMA_06970.
- L-Cysteine + [Enzyme]-cysteine <=> [Enzyme]-S-sulfanylcysteine. [Enzyme]-cysteine + L-Cysteine <=> [Enzyme]-S-sulfanylcysteine + L-Alanine (R07460, EC 2.8.1.7). Catalysed by cysteine desulfurase: FORMA_18100.
- Pyruvate <=> (R)-Lactate. (R)-Lactate + Quinone <=> Pyruvate + Hydroquinone (R11591, EC 1.1.5.12). Catalysed by D-lactate dehydrogenase (quinone): FORMA_18490.
- Mercaptopyruvate <=> L-Cysteine. L-Cysteine + 2-Oxoglutarate <=> Mercaptopyruvate + Glutamate (R00896, EC 2.6.1.1). Catalysed by aspartate aminotransferase: FORMA_06500, FORMA_06970.
- Phosphoenolpyruvate <=> Pyruvate. Nucleoside triphosphate + Pyruvate <=> NDP + Phosphoenolpyruvate (R02320, EC 2.7.1.40). Catalysed by pyruvate kinase: FORMA_11510.
- 2-Oxoglutarate <=> Succinyl-CoA. 2-Oxoglutarate + CoA + NAD+ <=> Succinyl-CoA + CO2 + NADH + H+ (R08549, EC 1.2.1.105). Catalysed by 2-oxoglutarate dehydrogenase E1 component: FORMA_13580; dihydrolipoyl dehydrogenase: FORMA_00540, FORMA_00830; 2-oxoglutarate dehydrogenase E2 component (dihydrolipoamide succinyltransferase): FORMA_13590, FORMA_15460.
- (S)-Methylmalonate semialdehyde <=> Methylmalonate. (S)-Methylmalonate semialdehyde + NAD+ + H2O <=> Methylmalonate + NADH + H+ (R03869, EC 1.2.1.3). Catalysed by aldehyde dehydrogenase (NAD+): FORMA_17800.
- Phenylpyruvate <=> 2-Hydroxyphenylacetate. Phenylpyruvate + Oxygen <=> 2-Hydroxyphenylacetate + CO2 (R01372, EC 1.13.11.27). Catalysed by 4-hydroxyphenylpyruvate dioxygenase: FORMA_14100.
- 2-Phenylacetamide <=> Phenylacetic acid. 2-Phenylacetamide + H2O <=> Phenylacetic acid + Ammonia (R02540, EC 3.5.1.4). Catalysed by amidase: FORMA_15550.
- L-Phenylalanine <=> L-Tyrosine. Tetrahydrobiopterin + L-Phenylalanine + Oxygen <=> Dihydrobiopterin + L-Tyrosine + H2O (R01795, EC 1.14.16.1). Catalysed by phenylalanine-4-hydroxylase: FORMA_11780.
- Mandelonitrile <=> Prunasin. Prunasin + H2O <=> Mandelonitrile + D-Glucose (R02558, EC 3.2.1.21). Catalysed by beta-glucosidase: FORMA_07150, FORMA_09630.
- Prunasin <=> Amygdalin. Prunasin + D-Glucose <=> Amygdalin + H2O (R02985, EC 3.2.1.21). Catalysed by beta-glucosidase: FORMA_07150, FORMA_09630.
- Quercetin <=> Isoquercitrin. Isoquercitrin + H2O <=> Quercetin + beta-D-Glucose (R13065, EC 3.2.1.21). Catalysed by beta-glucosidase: FORMA_07150, FORMA_09630.
- Itaconate <=> Itaconyl-CoA. ATP + Itaconate + CoA <=> ADP + Orthophosphate + Itaconyl-CoA (R02404, EC 6.2.1.5). Catalysed by succinyl-CoA synthetase alpha subunit: FORMA_00030; succinyl-CoA synthetase beta subunit: FORMA_01800.
- 2-Aminomuconate <=> gamma-Oxalocrotonate. 2-Aminomuconate + H2O <=> gamma-Oxalocrotonate + Ammonia (R03887, EC 3.5.99.5). Catalysed by 2-aminomuconate deaminase: FORMA_06680.
- GTP <=> Guanosine 3'-diphosphate 5'-triphosphate. ATP + GTP <=> AMP + Guanosine 3'-diphosphate 5'-triphosphate (R00429, EC 2.7.6.5). Catalysed by GTP diphosphokinase / guanosine-3',5'-bis(diphosphate) 3'-diphosphatase: FORMA_01260.
- Guanosine 3',5'-bis(diphosphate) <=> GDP. Guanosine 3',5'-bis(diphosphate) + H2O <=> GDP + Diphosphate (R00336, EC 3.1.7.2). Catalysed by GTP diphosphokinase / guanosine-3',5'-bis(diphosphate) 3'-diphosphatase: FORMA_01260.
- GDP <=> GTP. GTP + Pyruvate <=> GDP + Phosphoenolpyruvate (R00430, EC 2.7.1.40). Catalysed by pyruvate kinase: FORMA_11510.
- GTP <=> 3',5'-Cyclic GMP. GTP <=> 3',5'-Cyclic GMP + Diphosphate (R00434, EC 4.6.1.1). Catalysed by adenylate cyclase: FORMA_11530.
- Xanthosine 5'-phosphate <=> Xanthosine. Xanthosine 5'-phosphate + H2O <=> Xanthosine + Orthophosphate (R02719, EC 3.1.3.5). Catalysed by 5'-nucleotidase: FORMA_03070; 5'/3'-nucleotidase: FORMA_04020.
- Xanthosine <=> Xanthine. Xanthosine + Orthophosphate <=> Xanthine + alpha-D-Ribose 1-phosphate (R02297, EC 2.4.2.1). Catalysed by purine-nucleoside phosphorylase: FORMA_08640.
- dGTP <=> dGMP. dGTP + H2O <=> dGMP + Diphosphate (R01855, EC 3.6.1.-). Catalysed by XTP/dITP diphosphohydrolase: FORMA_17390.
- dGTP <=> Deoxyguanosine. dGTP + H2O <=> Deoxyguanosine + Triphosphate (R01856, EC 3.1.5.1). Catalysed by dGTPase: FORMA_13480.
- Deoxyguanosine <=> dGMP. dGMP + H2O <=> Deoxyguanosine + Orthophosphate (R01968, EC 3.1.3.5). Catalysed by 5'-nucleotidase: FORMA_03070; 5'/3'-nucleotidase: FORMA_04020.
- Deoxyguanosine <=> Guanine. Deoxyguanosine + Orthophosphate <=> Guanine + 2-Deoxy-D-ribose 1-phosphate (R01969, EC 2.4.2.1). Catalysed by purine-nucleoside phosphorylase: FORMA_08640.
- Dihydrofolate <=> Folate. Dihydrofolate + NAD+ <=> Folate + NADH + H+ (R02235, EC 1.5.1.3). Catalysed by dihydrofolate reductase: FORMA_09560.
- Folate <=> Tetrahydrofolate. Tetrahydrofolate + 2 NAD+ <=> Folate + 2 NADH + 2 H+ (R00937, EC 1.5.1.3). Catalysed by dihydrofolate reductase: FORMA_09560.
- Tetrahydrofolate <=> 10-Formyltetrahydrofolate. 10-Formyltetrahydrofolate + H2O <=> Formate + Tetrahydrofolate (R00944, EC 3.5.1.10). Catalysed by formyltetrahydrofolate deformylase: FORMA_17900.
- Folinic acid <=> 5,10-Methenyltetrahydrofolate. ATP + Folinic acid + H+ <=> ADP + Orthophosphate + 5,10-Methenyltetrahydrofolate (R02301, EC 6.3.3.2). Catalysed by 5-formyltetrahydrofolate cyclo-ligase: FORMA_14040.
- Tetrahydrofolate <=> 10-Formyltetrahydrofolate. L-Methionyl-tRNA + 10-Formyltetrahydrofolate <=> Tetrahydrofolate + N-Formylmethionyl-tRNA (R03940, EC 2.1.2.9). Catalysed by methionyl-tRNA formyltransferase: FORMA_12160, FORMA_17580.
- Tetrahydrofolate <=> 5,10-Methenyltetrahydrofolate. 5'-Phosphoribosylglycinamide + 5,10-Methenyltetrahydrofolate + H2O <=> 5'-Phosphoribosyl-N-formylglycinamide + Tetrahydrofolate (R04326, EC 2.1.2.2). Catalysed by phosphoribosylglycinamide formyltransferase 1: FORMA_11460.
- Folate <=> Tetrahydrofolate. Tetrahydrofolate + 2 NADP+ <=> Folate + 2 NADPH + 2 H+ (R00940, EC 1.5.1.3). Catalysed by dihydrofolate reductase: FORMA_09560.
- Dihydrofolate <=> Folate. Dihydrofolate + NADP+ <=> Folate + NADPH + H+ (R02236, EC 1.5.1.3). Catalysed by dihydrofolate reductase: FORMA_09560.
- L-Methionine <=> Methanethiol. O-Acetyl-L-homoserine + Methanethiol <=> L-Methionine + Acetate (R00651, EC 2.5.1.49). Catalysed by O-acetylhomoserine (thiol)-lyase: FORMA_14540.
- Adenosine <=> Adenine. Adenosine + Orthophosphate <=> Adenine + alpha-D-Ribose 1-phosphate (R01561, EC 2.4.2.1). Catalysed by purine-nucleoside phosphorylase: FORMA_08640.
- ATP <=> 3',5'-Cyclic AMP. ATP <=> 3',5'-Cyclic AMP + Diphosphate (R00089, EC 4.6.1.1). Catalysed by adenylate cyclase: FORMA_11530.
- dATP <=> dADP. dATP + Pyruvate <=> dADP + Phosphoenolpyruvate (R01138, EC 2.7.1.40). Catalysed by pyruvate kinase: FORMA_11510.
- dADP <=> dAMP. ATP + dAMP <=> ADP + dADP (R01547, EC 2.7.4.3). Catalysed by adenylate kinase: FORMA_08090.
- dAMP <=> Deoxyadenosine. dAMP + H2O <=> Deoxyadenosine + Orthophosphate (R02088, EC 3.1.3.5). Catalysed by 5'-nucleotidase: FORMA_03070; 5'/3'-nucleotidase: FORMA_04020.
- Deoxyadenosine <=> Adenine. Deoxyadenosine + Orthophosphate <=> Adenine + 2-Deoxy-D-ribose 1-phosphate (R02557, EC 2.4.2.1). Catalysed by purine-nucleoside phosphorylase: FORMA_08640.
- dAMP <=> Deoxyadenosine. ATP + Deoxyadenosine <=> ADP + dAMP (R02089, EC 2.7.1.76). Catalysed by deoxyadenosine/deoxycytidine kinase: FORMA_09480.
- L-Methionine <=> Methanethiol. L-Methionine + H2O <=> Methanethiol + Ammonia + 2-Oxobutanoate (R00654, EC 4.4.1.11). Catalysed by methionine-gamma-lyase: FORMA_00850.
- L-Methionine <=> L-Methionine S-oxide. L-Methionine + Thioredoxin disulfide + H2O <=> L-Methionine S-oxide + Thioredoxin (R02025, EC 1.8.4.14). Catalysed by L-methionine (R)-S-oxide reductase: FORMA_14700.
- Cob(I)yrinate a,c diamide <=> Adenosyl cobyrinate a,c diamide. Cob(I)yrinate a,c diamide + ATP <=> Adenosyl cobyrinate a,c diamide + Triphosphate (R05220, EC 2.5.1.17). Catalysed by cob(I)alamin adenosyltransferase: FORMA_01530.
- Hypoxanthine <=> Deoxyinosine. Deoxyinosine + Orthophosphate <=> Hypoxanthine + 2-Deoxy-D-ribose 1-phosphate (R02748, EC 2.4.2.1). Catalysed by purine-nucleoside phosphorylase: FORMA_08640.
- Dimethylallyl diphosphate <=> tRNA containing 6-isopentenyladenosine. Dimethylallyl diphosphate + tRNA adenine <=> Diphosphate + tRNA containing 6-isopentenyladenosine (R01122, EC 2.5.1.75). Catalysed by tRNA dimethylallyltransferase: FORMA_02900.
- 3-Methyl-2-oxobutanoic acid <=> [Dihydrolipoyllysine-residue (2-methylpropanoyl)transferase] S-(2-methylpropanoyl)dihydrolipoyllysine. 3-Methyl-2-oxobutanoic acid + Enzyme N6-(lipoyl)lysine <=> [Dihydrolipoyllysine-residue (2-methylpropanoyl)transferase] S-(2-methylpropanoyl)dihydrolipoyllysine + CO2 (R01701, EC 1.2.4.4). Catalysed by 2-oxoisovalerate dehydrogenase E1 component: FORMA_16470.
- 2-Oxobutanoate <=> 2-(alpha-Hydroxypropyl)thiamine diphosphate. 2-Oxobutanoate + Thiamin diphosphate <=> 2-(alpha-Hydroxypropyl)thiamine diphosphate + CO2 (R10996, EC 1.2.4.4). Catalysed by 2-oxoisovalerate dehydrogenase E1 component: FORMA_16470.
- 2-(alpha-Hydroxypropyl)thiamine diphosphate <=> Enzyme N6-(S-propyldihydrolipoyl)lysine. 2-(alpha-Hydroxypropyl)thiamine diphosphate + Enzyme N6-(lipoyl)lysine <=> Enzyme N6-(S-propyldihydrolipoyl)lysine + Thiamin diphosphate (R10997, EC 1.2.4.4). Catalysed by 2-oxoisovalerate dehydrogenase E1 component: FORMA_16470.
- (S)-3-Methyl-2-oxopentanoic acid <=> [Dihydrolipoyllysine-residue (2-methylpropanoyl)transferase] S-(2-methylbutanoyl)dihydrolipoyllysine. (S)-3-Methyl-2-oxopentanoic acid + Enzyme N6-(lipoyl)lysine <=> [Dihydrolipoyllysine-residue (2-methylpropanoyl)transferase] S-(2-methylbutanoyl)dihydrolipoyllysine + CO2 (R04225, EC 1.2.4.4). Catalysed by 2-oxoisovalerate dehydrogenase E1 component: FORMA_16470.
- alpha-D-Glucose <=> D-Fructose (R00878, EC 5.3.1.5). Catalysed by xylose isomerase: FORMA_01950.
- D-Fructose 1-phosphate <=> Glycerone phosphate. D-Fructose 1-phosphate <=> Glycerone phosphate + D-Glyceraldehyde (R02568, EC 4.1.2.13). Catalysed by fructose-bisphosphate aldolase, class II: FORMA_07040.
- alpha-D-Glucose <=> beta-D-Glucose (R01602, EC 5.1.3.3). Catalysed by aldose 1-epimerase: FORMA_02160, FORMA_02340.
- beta-D-Glucose <=> beta-D-Glucose 6-phosphate. Polyphosphate + beta-D-Glucose <=> Polyphosphate + beta-D-Glucose 6-phosphate (R02187, EC 2.7.1.63). Catalysed by polyphosphate glucokinase: FORMA_00880.
- CTP <=> CMP. CTP + H2O <=> CMP + Diphosphate (R00515, EC 3.6.1.-). Catalysed by nucleoside triphosphate pyrophosphatase: FORMA_00770.
- CMP <=> Cytidine. CMP + H2O <=> Cytidine + Orthophosphate (R00511, EC 3.1.3.5). Catalysed by 5'-nucleotidase: FORMA_03070; 5'/3'-nucleotidase: FORMA_04020.
- Cytidine <=> Uridine. Cytidine + H2O <=> Uridine + Ammonia (R01878, EC 3.5.4.5). Catalysed by cytidine deaminase: FORMA_05580.
- CMP <=> Cytidine. ATP + Cytidine <=> ADP + CMP (R00513, EC 2.7.1.48). Catalysed by uridine kinase: FORMA_00950.
- CMP <=> Cytidine. UTP + Cytidine <=> UDP + CMP (R00516). Catalysed by uridine kinase: FORMA_00950.
- CMP <=> Cytidine. GTP + Cytidine <=> GDP + CMP (R00517, EC 2.7.1.48). Catalysed by uridine kinase: FORMA_00950.
- CMP <=> Cytidine. dATP + Cytidine <=> dADP + CMP (R01548). Catalysed by uridine kinase: FORMA_00950.
- CMP <=> Cytidine. dGTP + Cytidine <=> dGDP + CMP (R02091). Catalysed by uridine kinase: FORMA_00950.
- CMP <=> Cytidine. dCTP + Cytidine <=> dCDP + CMP (R02371). Catalysed by uridine kinase: FORMA_00950.
- CMP <=> Cytidine. dUTP + Cytidine <=> dUDP + CMP (R02372). Catalysed by uridine kinase: FORMA_00950.
- CDP <=> CMP. ATP + CMP <=> ADP + CDP (R00512, EC 2.7.4.25). Catalysed by CMP/dCMP kinase: FORMA_00460.
- dUMP <=> dCMP. dCMP + H2O <=> dUMP + Ammonia (R01663, EC 3.5.4.12). Catalysed by dCMP deaminase: FORMA_13380.
- L-Serine <=> L-Cysteine. L-Serine + Hydrogen sulfide <=> L-Cysteine + H2O (R00891, EC 4.2.1.22). Catalysed by cystathionine beta-synthase: FORMA_03540, FORMA_16570.
- L-Serine <=> 5,10-Methylenetetrahydromethanopterin. L-Serine + 5,6,7,8-Tetrahydromethanopterin <=> 5,10-Methylenetetrahydromethanopterin + Glycine + H2O (R09099, EC 2.1.2.1). Catalysed by glycine hydroxymethyltransferase: FORMA_18680.
- Chitobiose <=> N-Acetyl-D-glucosamine. Chitobiose + H2O <=> 2 N-Acetyl-D-glucosamine (R00022, EC 3.2.1.52). Catalysed by beta-N-acetylhexosaminidase: FORMA_16350.
- Uroporphyrinogen I <=> Coproporphyrinogen I. Uroporphyrinogen I <=> Coproporphyrinogen I + 4 CO2 (R04972, EC 4.1.1.37). Catalysed by uroporphyrinogen decarboxylase: FORMA_12760.
- Protoporphyrin <=> Magnesium protoporphyrin. ATP + Protoporphyrin + Magnesium cation + H2O <=> ADP + Orthophosphate + Magnesium protoporphyrin + 2 H+ (R03877, EC 6.6.1.1). Catalysed by magnesium chelatase subunit I: FORMA_01900.
- Heme <=> Heme O. Heme + H2O + trans,trans-Farnesyl diphosphate <=> Heme O + Diphosphate (R07411, EC 2.5.1.141). Catalysed by heme o synthase: FORMA_10880.
- Heme O <=> Heme A. Heme O + H2O + 2 Acceptor <=> Heme A + 2 Reduced acceptor (R07412, EC 1.17.99.9). Catalysed by heme a synthase: FORMA_01720.
- Hydroxyproline <=> L-1-Pyrroline-3-hydroxy-5-carboxylate. Hydroxyproline + NAD+ <=> L-1-Pyrroline-3-hydroxy-5-carboxylate + NADH + H+ (R03291, EC 1.5.1.2). Catalysed by pyrroline-5-carboxylate reductase: FORMA_09800.
- Hydroxyproline <=> L-1-Pyrroline-3-hydroxy-5-carboxylate. Hydroxyproline + NADP+ <=> L-1-Pyrroline-3-hydroxy-5-carboxylate + NADPH + H+ (R03293, EC 1.5.1.2). Catalysed by pyrroline-5-carboxylate reductase: FORMA_09800.
- alpha-D-Ribose 1-phosphate <=> D-Ribose 5-phosphate (R01057, EC 5.4.2.2). Catalysed by phosphoglucomutase: FORMA_17070.
